Pantothenate and CoA biosynthesis in Sphingomonas melonis FR1
Subsystem of Sphingomonas_melonis_Fr1_SEED_model (roschlec/phdproject), a genome-scale metabolic model of Sphingomonas melonis FR1. It holds 11 reactions and 11 genes.
The model file names no subsystems; reactions are grouped by the subsystem or pathway that their identifiers have in BiGG, VMH, KEGG or MetaCyc, so a group may be only a fragment of its pathway.

reaction | equation | compartment | EC | gene rule | PMID
rxn06023_c0: CoA:apo-[acyl-carrier-protein] pantetheinephosphotransferase | CoA + apo-ACP <-> Adenosine 3-5-bisphosphate + ACP | cytosol_0 | 2.7.8.-, 2.7.8.7 | fig|6666666.260993.peg.2067 or fig|6666666.260993.peg.2461 | -
rxn12510_c0: ATP:pantothenate 4'-phosphotransferase | ATP + PAN <-> ADP + H+ + 4-phosphopantothenate | cytosol_0 | 2.7.1.33 | fig|6666666.260993.peg.1064 | -
rxn09177_c0: 4 Phosphopantothenate L cysteine ligase | CTP + L-Cysteine + 4-phosphopantothenate -> PPi + CMP + 2 H+ + (R)-4'-Phosphopantothenoyl-L-cysteine | cytosol_0 | 6.3.2.5 | fig|6666666.260993.peg.3634 | -
rxn02341_c0: N-[(R)-4'-Phosphopantothenoyl]-L-cysteine carboxy-lyase | H+ + (R)-4'-Phosphopantothenoyl-L-cysteine -> CO2 + Phosphopantetheine | cytosol_0 | 4.1.1.36 | fig|6666666.260993.peg.3634 and fig|6666666.260993.peg.3634 | -
rxn02175_c0: ATP:pantetheine-4'-phosphate adenylyltransferase | ATP + Phosphopantetheine <-> PPi + Dephospho-CoA | cytosol_0 | 2.7.7.3 | fig|6666666.260993.peg.852 | -
rxn00100_c0: ATP:dephospho-CoA 3'-phosphotransferase | ATP + Dephospho-CoA -> ADP + CoA + H+ | cytosol_0 | 2.7.1.24 | fig|6666666.260993.peg.716 | -
rxn12512_c0: 4 Phosphopantothenate L cysteine ligase | ATP + L-Cysteine + 4-phosphopantothenate -> PPi + AMP + 2 H+ + (R)-4'-Phosphopantothenoyl-L-cysteine | cytosol_0 | 6.3.2.5, 6.3.2.51 | fig|6666666.260993.peg.3634 | -
rxn01790_c0: Pantoate NADP 2 oxidoreductase | NADP + Pantoate <-> NADPH + H+ + 2-Dehydropantoate | cytosol_0 | 1.1.1.169 | fig|6666666.260993.peg.500 | -
rxn00912_c0: 5 10 Methylenetetrahydrofolate 3 methyl 2 oxobutanoate hydroxymethyltransferase | H2O + 3-Methyl-2-oxobutanoate + 5-10-Methylenetetrahydrofolate <-> Tetrahydrofolate + 2-Dehydropantoate | cytosol_0 | 2.1.2.11 | fig|6666666.260993.peg.3290 or fig|6666666.260993.peg.937 | -
rxn02186_c0: 2,3-Dihydroxy-3-methylbutanoate:NADP+ oxidoreductase (isomerizing) | NADPH + H+ + ALCTT <-> NADP + 2,3-Dihydroxy-isovalerate | cytosol_0 | 1.1.1.86 | fig|6666666.260993.peg.500 or fig|6666666.260993.peg.500 | -
rxn00898_c0: 2,3-Dihydroxy-3-methylbutanoate hydro-lyase | 2,3-Dihydroxy-isovalerate -> H2O + 3-Methyl-2-oxobutanoate | cytosol_0 | 4.2.1.9 | fig|6666666.260993.peg.3461 or fig|6666666.260993.peg.3134 | -

Genes: fig|6666666.260993.peg.3634, fig|6666666.260993.peg.3461, fig|6666666.260993.peg.3134, fig|6666666.260993.peg.716, fig|6666666.260993.peg.852, fig|6666666.260993.peg.2067, fig|6666666.260993.peg.2461, fig|6666666.260993.peg.1064, fig|6666666.260993.peg.500, fig|6666666.260993.peg.3290, fig|6666666.260993.peg.937